Pentose phosphate pathway in Listeria monocytogenes J0161
Subsystem of Path2Models BMID000000142620, a genome-scale metabolic model of Listeria monocytogenes J0161. It holds 20 reactions and 36 genes.
The model assigns no subsystems; reactions are grouped by the KEGG pathway of their KEGG reaction, so a group may be only a fragment of its pathway. Arrows are two-way because the pipeline did not curate directions.

1. D-fructose-1,6-bisphosphate D-glyceraldehyde-3-phosphate-lyase (glycerone-phosphate-forming) (MNXR2184_i), EC 4.1.2.13
   D-fructofuranose 1,6-bisphosphate(4-) <-> D-glyceraldehyde 3-phosphate + glycerone phosphate  (intracellular)
   Genes: LMOG_01082 or LMOG_01083 or LMOG_02302 or LMOG_02723

2. 2-dehydro-3-deoxy-D-gluconate-6-phosphate D-glyceraldehyde-3-phosphate-lyase (MNXR1488_i), EC 4.1.2.-, 4.1.2.14
   pyruvate + D-glyceraldehyde 3-phosphate <-> 2-dehydro-3-deoxy-6-phosphonato-D-gluconate(3-)  (intracellular)
   Genes: LMOG_01267

3. 2-deoxy-D-ribose-5-phosphate acetaldehyde-lyase (D-glyceraldehyde-3-phosphate-forming) (MNXR1794_i), EC 4.1.2.4
   D-glyceraldehyde 3-phosphate + acetaldehyde <-> 2-deoxy-D-ribofuranose 5-phosphate(2-)  (intracellular)
   Genes: LMOG_01239

4. 2-deoxy-D-ribose 1-phosphate 1,5-phosphomutase (MNXR4396_i), EC 5.4.2.7
   2-deoxy-alpha-D-ribose 1-phosphate(2-) <-> 2-deoxy-D-ribofuranose 5-phosphate(2-)  (intracellular)
   Genes: LMOG_01283

5. Sedoheptulose-7-phosphate:D-glyceraldehyde-3-phosphate glycolaldehyde transferase (MNXR56324_i), EC 2.2.1.1
   sedoheptulose 7-phosphate(2-) + D-glyceraldehyde 3-phosphate <-> D-xylulose 5-phosphate(2-) + D-ribose 5-phosphate  (intracellular)
   Genes: LMOG_00406 or LMOG_00688 or LMOG_00689 or LMOG_01847 or LMOG_02742

6. ATP:D-ribose-5-phosphate diphosphotransferase (MNXR55861_i), EC 2.7.6.1
   H(+) + AMP + 5-phosphoribosyl diphosphate <-> ATP + D-ribose 5-phosphate  (intracellular)
   Genes: LMOG_02257 or LMOG_03056

7. D-Ribose 1,5-phosphomutase (MNXR55844_i), EC 5.4.2.2, 5.4.2.7
   alpha-D-ribose 1-phosphate(2-) <-> D-ribose 5-phosphate  (intracellular)
   Genes: LMOG_01283 or LMOG_02389

8. D-ribose-5-phosphate aldose-ketose-isomerase (MNXR55894_i), EC 5.3.1.20, 5.3.1.6
   D-ribulose 5-phosphate(2-) <-> D-ribose 5-phosphate  (intracellular)
   Genes: LMOG_00751 or LMOG_01832 or LMOG_01845 or LMOG_01999 or LMOG_02268 or LMOG_02739

9. D-Ribulose-5-phosphate 3-epimerase (MNXR4653_i), EC 5.1.3.1
   D-xylulose 5-phosphate(2-) <-> D-ribulose 5-phosphate(2-)  (intracellular)
   Genes: LMOG_01422 or LMOG_01846 or LMOG_01848 or LMOG_02000 or LMOG_02261 or LMOG_02267

10. 6-phospho-D-gluconate:NADP+ 2-oxidoreductase (decarboxylating) (MNXR2793_i), EC 1.1.1.-, 1.1.1.44
   CO(2) + D-ribulose 5-phosphate(2-) + NADPH <-> 6-phosphonatooxy-D-gluconate + NADP(+)  (intracellular)
   Genes: LMOG_00329

11. 6-Phospho-D-glucono-1,5-lactone lactonohydrolase (MNXR4190_i), EC 3.1.1.31
   H2O + 6-O-phosphono-D-glucono-1,5-lactone <-> H(+) + 6-phosphonatooxy-D-gluconate  (intracellular)
   Genes: LMOG_02196

12. ATP:D-Gluconate 6-phosphotransferase (MNXR2794_i), EC 2.7.1.12
   H(+) + 6-phosphonatooxy-D-gluconate + ADP <-> ATP + D-gluconate  (intracellular)
   Genes: LMOG_01785

13. D-glucose-6-phosphate:NADP+ 1-oxidoreductase (MNXR2456_i), EC 1.1.1.49
   H(+) + 6-O-phosphono-D-glucono-1,5-lactone + NADPH <-> NADP(+) + beta-D-glucose 6-phosphate(2-)  (intracellular)
   Genes: LMOG_01257

14. alpha-D-Glucose 6-phosphate ketol-isomerase (MNXR6501_i), EC 5.1.3.15, 5.3.1.9
   alpha-D-glucose 6-phosphate(2-) <-> beta-D-glucose 6-phosphate(2-)  (intracellular)
   Genes: LMOG_03218

15. D-Fructose 6-phosphate:D-glyceraldehyde-3-phosphate glycolaldehyde transferase (MNXR35646_i), EC 2.2.1.1
   D-xylulose 5-phosphate(2-) + D-erythrose 4-phosphate(2-) <-> D-glyceraldehyde 3-phosphate + beta-D-fructofuranose 6-phosphate(2-)  (intracellular)
   Genes: LMOG_00406 or LMOG_00688 or LMOG_00689 or LMOG_01847 or LMOG_02742

16. sedoheptulose-7-phosphate:D-glyceraldehyde-3-phosphate glyceronetransferase (MNXR35645_i), EC 2.2.1.2
   D-erythrose 4-phosphate(2-) + beta-D-fructofuranose 6-phosphate(2-) <-> sedoheptulose 7-phosphate(2-) + D-glyceraldehyde 3-phosphate  (intracellular)
   Genes: LMOG_01754 or LMOG_02741

17. ATP:D-fructose-6-phosphate 1-phosphotransferase (MNXR39694_i), EC 2.7.1.11
   H(+) + D-fructofuranose 1,6-bisphosphate(4-) + ADP <-> ATP + beta-D-fructofuranose 6-phosphate(2-)  (intracellular)
   Genes: LMOG_00124 or LMOG_00908

18. D-Fructose-1,6-bisphosphate 1-phosphohydrolase (MNXR39683_i), EC 3.1.3.11
   H2O + D-fructofuranose 1,6-bisphosphate(4-) <-> beta-D-fructofuranose 6-phosphate(2-) + phosphate  (intracellular)
   Genes: LMOG_00908 or LMOG_00124

19. alpha-D-Glucose 6-phosphate ketol-isomerase (MNXR35757_i), EC 5.3.1.9
   beta-D-fructofuranose 6-phosphate(2-) <-> alpha-D-glucose 6-phosphate(2-)  (intracellular)
   Genes: LMOG_03218

20. ADP:D-fructose-6-phosphate 1-phosphotransferase (MNXR39702_i), EC 2.7.1.146
   H(+) + AMP + D-fructofuranose 1,6-bisphosphate(4-) <-> ADP + beta-D-fructofuranose 6-phosphate(2-)  (intracellular)
   Genes: LMOG_00124 or LMOG_00908